A KEGG organism pathway
Organism: Sphingomonas sp. LM7 (Prokaryotes > Bacteria > Alphaproteobacteria > Sphingomonas)
Genes are placed on KEGG's reference pathway by orthology. The organism may not use every step.

Reactions
di-trans,poly-cis-Undecaprenyl diphosphate => di-trans,poly-cis-Undecaprenyl phosphate. di-trans,poly-cis-Undecaprenyl diphosphate + H2O <=> di-trans,poly-cis-Undecaprenyl phosphate + Orthophosphate (R05627, EC 3.6.1.27). Catalysed by undecaprenyl-diphosphatase: BXU08_13630.
N-Acetyl-alpha-D-glucosaminyl-diphospho-ditrans,octacis-undecaprenol + UDP-N-acetyl-D-mannosamine => N-Acetyl-beta-D-mannosaminyl-(1->4)-N-acetyl-alpha-D-glucosaminyl-diphospho-ditrans,octacis-undecaprenol. UDP-N-acetyl-D-mannosamine + N-Acetyl-alpha-D-glucosaminyl-diphospho-ditrans,octacis-undecaprenol <=> N-Acetyl-beta-D-mannosaminyl-(1->4)-N-acetyl-alpha-D-glucosaminyl-diphospho-ditrans,octacis-undecaprenol + UDP (R06129, EC 2.4.1.187). Catalysed by N-acetylglucosaminyldiphosphoundecaprenol N-acetyl-beta-D-mannosaminyltransferase: BXU08_00390.

This pathway is Teichoic acid biosynthesis - Sphingomonas sp. LM7.
KEGG pathway splm00552
Class: Metabolism > Glycan biosynthesis and metabolism

Teichoic acids (TAs) are a class of cell surface glycopolymers found in the cell wall of Gram-positive bacteria. They are anionic polymers consisting of glycerol phosphate (GroP) or ribitol phosphate (RboP) repeat units linked by phosphodiester bonds. There are two types of teichoic acids: wall teichoic acid (WTA), which is attached to peptidoglycan by a disaccharide linkage unit, and lipoteichoic acid (LTA), which is attached to the plasma membrane by the Glc-DAG anchor. The repat units of both WTA and LTA may further be modified by glycosyl residues and/or D-alanine esters, generating structural variations.
